One subsystem of bin_026 (David-Lee86/min-com-choc), a genome-scale metabolic model of an organism or community that the file does not name: 4 reactions and 4 genes.

1. dTDP-4-amino-4,6-dideoxy-D-glucose acetyltransferase
   dTDP-4-amino-4,6-dideoxy-α-D-galactose + acetyl-CoA => H+ + dTDP-4-acetamido-α-D-fucose + CoA  (cytosol)
   Genes: bin_026_contig176_1031_1639_-

2. dTDP-4-amino-4,6-dideoxy-D-galactose:2-oxoglutarate aminotransferase
   dTDP-4-amino-4,6-dideoxy-α-D-galactose + 2-oxoglutarate <=> dTDP-4-dehydro-6-deoxy-α-D-glucopyranose + L-glutamate  (cytosol)
   Genes: (bin_026_contig176_3_803_-) or (bin_026_contig176_823_1026_-)

3. dTTP:alpha-D-glucose-1-phosphate thymidylyltransferase
   dTTP + α-D-glucopyranose 1-phosphate + H+ => dTDP-α-D-glucose + diphosphate  (cytosol)

4. dTDPglucose 4,6-hydro-lyase
   dTDP-α-D-glucose => H2O + dTDP-4-dehydro-6-deoxy-α-D-glucopyranose  (cytosol)
   Genes: bin_026_contig176_1877_2872_-

Subsystem: dTDP-N-acetylthomosamine biosynthesis